2702.152 (emmamglass/Gardnerella_Pangenome): Reactions with no subsystem
Organism: Gardnerella vaginalis
100 reactions and 74 genes.
Identifiers like gvg:HMPREF0421_20492 are KEGG genes, often of other species, which seem to stand in for this genome's matching genes.

- H2O + Adenosine 3-5-bisphosphate => Phosphate + AMP in the cytosol. 3'(2'),5'-BISPHOSPHATE-NUCLEOTIDASE-RXN (EC 3.1.3.7), encoded by gvg:HMPREF0421_20492 or dal:Dalk_2742 or kst:KSMBR1_2007.
- N-Acetylmuramoyl-Ala + H2O <=> N-Acetyl-D-muramoate + L-Alanine in the cytosol. N-Acetylmuramoyl-Ala amidohydrolase (EC 3.5.1.28), encoded by aur:HMPREF9243_1865 or cth:Cthe_0605 or lpar:FAM21731_01288 or lagl:BEN83_03485 or aft:BBF96_05200.
- 0.5 L-Alanine + 0.25 L-Arginine + 0.5 L-Asparagine + 0.5 L-Aspartate + 0.05 L-Cysteine + 0.25 L-Glutamine + 0.5 L-Glutamate + 0.5 Glycine + 0.05 L-Histidine + 0.5 L-Isoleucine + 0.5 L-Leucine + 0.5 L-Lysine + 0.25 L-Methionine + 0.5 L-Phenylalanine + 0.25 L-Proline + 0.5 L-Serine + 0.5 L-Threonine + 0.05 L-Tryptophan + 0.25 L-Tyrosine + 0.5 L-Valine + H2O + 20 ATP => Protein biosynthesis + 20 ADP + 20 Phosphate in the cytosol. Protein biosynthesis, no gene assigned.
- 0.4 Protein biosynthesis + 0.15 RNA transcription + 0.05 DNA replication + 0.05 Lipid + 0.2 Cofactor Pool + 20 H2O + 20 ATP => Biomass + 20 ADP + 20 Phosphate in the cytosol. Biomass Reaction, no gene assigned.
- 0.4928 L-Glutamate + 0.7723 Glycine + 0.5051 L-Alanine + 0.6114 L-Lysine + 0.2801 L-Aspartate + 0.3653 L-Arginine + 0.4928 L-Glutamine + 0.4091 L-Serine + 0.2145 L-Methionine + 0.1028 L-Tryptophan + 0.3329 L-Phenylalanine + 0.2097 L-Tyrosine + 0.1073 L-Cysteine + 0.6555 L-Leucine + 0.1546 L-Histidine + 0.3041 L-Proline + 0.2801 L-Asparagine + 0.5807 L-Valine + 0.3526 L-Threonine + 0.5107 L-Isoleucine <=> Protein in the cytosol. Protein synthesis (B. subtilis), no gene assigned.
- Protein <=> L-Glutamyl-tRNA-Glu in the cytosol. rxn05787, no gene assigned.
- ATP + L-Glutamate <=> PPi + AMP + L-Glutamyl-tRNA-Glu in the cytosol. Glutamyl-tRNA synthetase, mitochondrial, no gene assigned.
- 33 ATP + 26 L-Glutamate + 12 tRNA-Glu <=> 22 PPi + 43 AMP + 39 H+ + 6 L-Glutamyl-tRNA-Glu in the cytosol. L Glutamate Trna Glu Ligase Amp Forming, no gene assigned.
- Selenomethionine + H2O + ATP <=> Se-Adenosylselenomethionine + Phosphate + PPi + H+ in the cytosol. Atp:L-Selenomethione S-Adenosyltransferase (EC 2.5.1.6), encoded by geq:CG018_04705 or gvh:HMPREF9231_0802.
- Adenylylselenate + ATP <=> 3'-Phosphoadenylylselenate + ADP + H+ in the cytosol. ATP:adenylylsulfate 3'-phosphotransferase (EC 2.7.1.25), encoded by pmob:HG718_01310 or gak:X907_0578 or rpe:RPE_1761 or azt:TSH58p_03810 or abq:ABAZ39_06030.
- 2 Mevalonic acid + 9 ATP => 9 5-phosphomevalonate + 9 ADP + 11 H+ in the cytosol. Atp R Mevalonate 5 Phosphotransferase, encoded by gvg:HMPREF0421_21153.
- DNA 5'-phosphate + ATP <=> DNA + PPi + AMP in the cytosol. (Deoxyribonucleotide)n:5'-phospho-(deoxyribonucleotide)m ligase (AMP-forming) (EC 6.5.1.1), encoded by pek:FFJ24_021275.
- NAD + DNA 5'-phosphate <=> AMP + Nicotinamide ribonucleotide + DNA in the cytosol. (Deoxyribonucleotide)n:5'-phospho-(deoxyribonucleotide)m ligase (AMP-forming, NMN-forming) (EC 6.5.1.2), encoded by eex:EZJ17_02505 or gvh:HMPREF9231_0737 or rmc:RMONA_03735 or rum:CK1_05510.
- 14 Farnesylfarnesylgeraniol + 37 1-4-Dihydroxy-2-naphthoate <=> 47 2dmmq7 + 27 CO2 + 14 PPi + 135 H+ in the cytosol. R05617_c, encoded by gvh:HMPREF9231_0993.
- 2 GTP <=> cdiGMP + 2 PPi + 2 H+ in the cytosol. Pled (EC 2.7.7.65), encoded by dto:TOL2_C38020 or gba:J421_2715 or pcay:FRD00_28285 or mbu:Mbur_1899 or bsed:DN745_08300 or cap:CLDAP_13880 or bmx:BMS_2753.
- Acyl-[acyl-carrier protein] + 1-Acyl-sn-glycerol 3-phosphate <=> ACP + 1,2-diacyl-sn-glycerol 3-phosphate in the cytosol. acyl-ACP:1-acyl-sn-glycerol-3-phosphate 2-O-acyltransferase (EC 2.3.1.51), encoded by gvg:HMPREF0421_20601 or aey:CDG81_06980.
- H2O <=> 1,2-diacyl-sn-glycerol 3-phosphate in the cytosol. glycoprotein-phosphatidylinositol phosphatidohydrolase (EC 3.1.4.50), no gene assigned.
- 18 H+ + 15 Butyryl-ACP + 4 Malonyl-acyl-carrierprotein- <=> 4 CO2 + 4 3-Oxohexanoyl-[acp] + 15 ACP in the cytosol. Butyryl [Acyl Carrier Protein] Malonyl [Acyl Carrier Protein] C Acyltransferase Decarboxylating, no gene assigned.
- Glycerol-3-phosphate + Myristoyl-ACP <=> 1-tetradecanoyl-sn-glycerol 3-phosphate + ACP in the cytosol. glycerol-3-phosphate acyltransferase (C14:0) (EC 2.3.1.15), no gene assigned.
- 1-tetradecanoyl-sn-glycerol 3-phosphate + H+ + Myristoyl-ACP <=> 1,2-ditetradecanoyl-sn-glycerol 3-phosphate + ACP in the cytosol. 1-tetradecanoyl-sn-glycerol 3-phosphate O-acyltransferase (n-C14:0) (EC 2.3.1.51), no gene assigned.
- CDP-1,2-ditetradecanoylglycerol + H2O <=> 1,2-ditetradecanoyl-sn-glycerol 3-phosphate + CMP + H+ in the cytosol. CDP-Diacylglycerol pyrophostatase (n-C14:0) (EC 3.6.1.26), no gene assigned.
- ATP + 1,2-Diacyl-sn-glycerol ditetradecanoyl <=> ADP + 1,2-ditetradecanoyl-sn-glycerol 3-phosphate in the cytosol. diacylglycerol kinase (n-C14:0) (EC 2.7.1.107), no gene assigned.
- Base Q + tRNA guanine <=> tRNA queuine + Guanine in the cytosol. tRNA-guanine:queuine tRNA-ribosyltransferase (EC 2.4.2.29), encoded by gvh:HMPREF9231_0066.
- H2O + Melibiose <=> Galactose + ALPHA-D-GLUCOSE in the cytosol. Melibiose Galactohydrolase (Glc-A), encoded by bcor:BCOR_0138.
- D-Glucose + Galactose => LACT + H2O in the cytosol. B-Galactosidase (EC 3.2.1.108, 3.2.1.23), encoded by alus:STSP2_02529 or bbp:BBPR_0482 or tit:Thit_0052 or lrs:PX52LOC_03356 or gvh:HMPREF9231_1385.
- 2 H2O + Dextrin <=> 2 ALPHA-D-GLUCOSE in the cytosol. Isomaltase (EC 3.2.1.10), encoded by gvg:HMPREF0421_20204.
- H2O + Dextrin <=> ALPHA-D-GLUCOSE in the cytosol. R06199 (EC 3.2.1.10, 3.2.1.3), encoded by gvg:HMPREF0421_20204.
- NADP + 6-O-phosphonato-alpha-D-glucopyranose <=> NADPH + H+ + 6-phospho-D-glucono-1-5-lactone in the cytosol. Glucose 6-Phosphate Dehydrogenase (G6P-A) (EC 1.1.1.49), encoded by gvg:HMPREF0421_21326.
- 2-Dehydro-D-galactonate + NADP <=> 2,5-diketo-D-gluconate + NADPH + H+ in the cytosol. 2-dehydro-L-idonate:NADP+ 5-oxidoreductase (EC 1.1.1.274), encoded by gvg:HMPREF0421_20375.
- [tRNA(Ile2)]-cytidine34 + L-Lysine + ATP <=> [tRNA(Ile2)]-lysidine34 + H2O + PPi + AMP in the cytosol. L-lysine:[tRNA(Ile2)]-cytidine34 ligase (AMP-forming) (EC 6.3.4.19), encoded by dge:Dgeo_0991 or gvh:HMPREF9231_1115.
- Glycodeoxycholate + H2O <=> Deoxycholate + Glycine in the cytosol. Glycodeoxycholate amidohydrolase (EC 3.5.1.24), encoded by metg:HT051_02635.
- Glycine + 5-Formyltetrahydrofolate + AH2 + tRNA containing s2U <=> Tetrahydrofolate + A + tRNA containing cnm5s2U + H2O in the cytosol. tRNA uridine 5-carboxymethylaminomethyl modification, encoded by drm:Dred_3324 or stem:CLM74_21280.
- H2O + NAD + L-Threonine <=> NADH + Acetate + Glycine + 2 H+ in the cytosol. Threonine dehydrogenase, no gene assigned.
- H2S2O3 + O-Acetyl-L-serine + trdrd <=> Acetate + H+ + Sulfite + L-Cysteine + trdox in the cytosol. O3-Acetyl-L-serine acetate-lyase (adding hydrogen sulfide) (EC 2.5.1.47, 2.5.1.49), encoded by pfla:Pflav_073950 or gvh:HMPREF9231_0553.
- L-Cysteine => L-Serine in the cytosol. R02818, no gene assigned.
- tRNA(Sec) + ATP + L-Serine <=> L-Seryl-tRNA(Sec) + 2 ADP + PPi + AMP in the cytosol. L-serine:tRNASec ligase (AMP-forming) (EC 6.1.1.11), encoded by gvg:HMPREF0421_20415.
- L-Serine + 0.01 CDP-diacylglycerol <=> CMP + H+ + 0.01 ps_BS in the cytosol. Phosphatidylserine Synthase, Yeast-Specific, no gene assigned.
- L-Cysteine + Dethiobiotin => L-Alanine + 2 H+ + BIOT in the cytosol. biotin synthase (ala-L producing), no gene assigned.
- 0.005 ABEE + 0.005 Mn2+ + 0.005 K+ + 0.005 BIOT + 0.005 PAN + 0.005 Pyridoxol + 0.005 Folate + 0.005 Nicotinamide + 0.005 Riboflavin + 0.005 Thiamin + 0.005 Co2+ + 0.005 Mg + 0.005 Na+ + 0.005 Ca2+ + 0.005 Fe2+ + 0.005 Cl- + 0.005 Acetyl-CoA + 0.0005 CoA + 0.0005 FAD + 0.005 NAD + 0.005 NADH + 0.005 NADP + 0.005 NADPH + 0.005 ATP + 0.005 ADP + 0.5 Phosphate + 0.005 PPi + 0.005 GTP + 0.005 GDP => Cofactor Pool in the cytosol. Cofactor Pool, no gene assigned.
- Taurodeoxycholate + H2O <=> Taurine + Deoxycholate in the cytosol. Taurodeoxycholate amidohydrolase (EC 3.5.1.24), encoded by metg:HT051_02635.
- 1,2-Diacyl-3-O-(alpha-D-glucopyranosyl)-sn-glycerol + UDP-glucose <=> Glcalpha1->2Glcalpha1->3acyl2Gro + UDP in the cytosol. Udp-Glucose:1,2-Diacyl-3-O-(Alpha-D-Glucopyranosyl)-Sn-Glycerol (1->2) Glucosyltransferase (EC 2.4.1.208), encoded by fma:FMG_0874.
- UDP-L-arabinofuranose <=> UDP-L-arabinose in the cytosol. Os03g0599800 protein (EC 5.4.99.30), encoded by gvg:HMPREF0421_20414 or lacy:A4V08_23345.
- 2 Amylose <=> Starch in the cytosol. 1,4-alpha-glucan branching enzyme / starch branching enzyme class II (SBE2-1) (EC 2.4.1.18), encoded by gvh:HMPREF9231_0586.
- H2O + Starch <=> Maltose in the cytosol. [matodextrin has been excluded, C unbalanced]beta-amylase (BMY1) / 1,4-alpha-D-glucan maltohydrolase (EC 3.2.1.2), encoded by gvg:HMPREF0421_20224 or gvh:HMPREF9231_1307 or gvh:HMPREF9231_0972 or gvg:HMPREF0421_20921.
- Starch <=> Dextrin in the cytosol. Alpha-Amylase, Amy3, Putative / 1,4-Alpha-D-Glucan Glucanohydrolase, Putative (EC 3.2.1.1), encoded by gvh:HMPREF9231_1307 or gvh:HMPREF9231_0972.
- 50 ATP + 50 Glucose-1-phosphate <=> 50 ADP + 50 PPi + Starch in the cytosol. ADP Glucose Pyrophosphorylase (EC 2.7.7.27), no gene assigned.
- dTDPglucose <=> dTDP-galactose in the cytosol. dTDPglucose 4-epimerase (EC 5.1.3.2), encoded by gvg:HMPREF0421_21174 or con:TQ29_09885.
- Monocarboxylic acid amide + H2O <=> NH3 + Carboxylic acid in the cytosol. Monocarboxylic acid amide amidohydrolase (EC 3.5.1.4), encoded by lagg:B0E33_10030 or vei:Veis_0353.
- tRNA precursor + ATP + 2 CTP <=> tRNA with a 3' CCA end + 3 PPi in the cytosol. CTP,CTP,ATP:tRNA cytidylyl,cytidylyl,adenylyltransferase (EC 2.7.7.72), encoded by chu:CHU_2535.
- tRNA with a 3' CC + ATP <=> PPi + H+ + tRNA with a 3' CCA end in the cytosol. ATP:tRNA adenylyltransferase (EC 2.7.7.72), encoded by chu:CHU_2535.
- CTP + tRNA precursor <=> tRNA with a 3' cytidine + PPi in the cytosol. CTP:tRNA cytidylyltransferase (EC 2.7.7.72), encoded by chu:CHU_2535.
- CTP + tRNA with a 3' cytidine <=> tRNA with a 3' CC + PPi + H+ in the cytosol. CTP:tRNA cytidylyltransferase (EC 2.7.7.72), encoded by chu:CHU_2535.
- Cyanoglycoside + H2O <=> Cyanohydrin + D-Glucose in the cytosol. Cyanoglycoside glucohydrolase (EC 3.2.1.21), encoded by noa:BKM31_32915.
- ATP + D-Fructose <=> ADP + H+ + D-fructose-6-phosphate in the cytosol. Fructokinase (EC 2.7.1.1, 2.7.1.4), encoded by gvh:HMPREF9231_0350.
- Se-Adenosylselenohomocysteine + H2O <=> Selenohomocysteine + Adenosine in the cytosol. Se-Adenosylselenohomocysteine hydrolase (EC 3.3.1.1), encoded by gvg:HMPREF0421_20382.
- Protein asparagine + Oligosaccharide-PP-Dol <=> Glycoprotein with the oligosaccharide chain attached by N-glycosyl linkage to protein L-asparagine + Dolichyl diphosphate in the cytosol. Dolichyl-Diphosphooligosaccharide:Protein-L-Asparagine Oligopolysaccharidotransferase (EC 2.4.1.119, 2.4.99.18), encoded by ndv:NDEV_0103.
- 2-Oxobutyrate + 2-Hydroxyethyl-ThPP <=> 2-Aceto-2-hydroxybutanoate + TPP in the cytosol. (S)-2-Aceto-2-hydroxybutanoate pyruvate-lyase (carboxylating) (EC 2.2.1.6), encoded by gvh:HMPREF9231_0674.
- 2-Hydroxyethyl-ThPP + Pyruvate <=> (2S)-2-hydroxy-2-methyl-3-oxobutanoate + TPP in the cytosol. (S)-2-Acetolactate pyruvate-lyase (carboxylating) (EC 2.2.1.6), encoded by gvh:HMPREF9231_0674.
- Pyruvate + 2-Hydroxyethyl-ThPP <=> TPP + ALCTT in the cytosol. 2-Acetolactate pyruvate-lyase (carboxylating) (EC 2.2.1.6), encoded by gvh:HMPREF9231_0674.
- ATP + H2CO3 + Holo-[carboxylase] <=> Carboxybiotin-carboxyl-carrier protein + ADP + Phosphate + H+ in the cytosol. biotin carboxylase (EC 6.3.4.14), encoded by gvg:HMPREF0421_21230.
- ATP + N-Acetyl-beta-D-glucosamine <=> 2-acetamido-2-deoxy-1-O-phosphonato-alpha-D-glucopyranose + ADP + H+ in the cytosol. ATP:N-acetyl-D-glucosamine 1-phosphotransferase (EC 2.7.1.162), encoded by mro:MROS_1678.
- H2O => L-Serine in the cytosol. rxn07060 (EC 3.2.1.110), no gene assigned.
- NH3 + ribose-5-phosphate + Glyceraldehyde3-phosphate => 4 H2O + Phosphate + Pyridoxal phosphate + H+ in the cytosol. Pyridoxal 5'-Phosphate Synthase (Glutamine Hydrolyzing) (EC 4.3.3.6), no gene assigned.
- CDP-1,2-dihexadecanoylglycerol + Glycerol-3-phosphate <=> Phosphatidylglycerophosphate dihexadecanoyl + CMP in the cytosol. Phosphatidylglycerol synthase (n-C16:0) (EC 2.7.8.5), no gene assigned.
- 0.005 Phosphatidylglycerophosphate ditetradecanoyl + 0.005 Phosphatidylglycerol dioctadecanoyl + 0.005 Diglucosyl-1,2 dipalmitoylglycerol + 0.005 Diglucosyl-1,2 dimyristoylglycerol + 0.005 Monoglucosyl-1,2 dipalmitoylglycerol + 0.005 Phosphatidylglycerophosphate dihexadecanoyl + 0.005 Monoglucosyl-1,2 dimyristoylglycerol => Lipid in the cytosol. Lipid composition, no gene assigned.
- NAD + L-Lysine => delta1-Piperideine-6-L-carboxylate + NADH + NH3 + 2 H+ in the cytosol. Lysdh (EC 1.4.1.18), no gene assigned.
- NADP + delta1-Piperideine-6-L-carboxylate => NADPH + H+ + Dihydrodipicolinate in the cytosol. dihydrodipicolinate reductase, no gene assigned.
- Dihydrodipicolinate => Pyruvate + L-Aspartate4-semialdehyde in the cytosol. DIHYDRODIPICSYN-RXN, no gene assigned.
- D-Ribose <=> beta-D-Ribofuranose in the cytosol. rxn43519_c, no gene assigned.
- 1,2-Diacyl-sn-glycerol ditetradecanoyl + UDP-glucose <=> Monoglucosyl-1,2 dimyristoylglycerol + UDP in the cytosol. myristoyl-UDP-glucosyltransferase (monoglucosyl), no gene assigned.
- UDP-glucose + Monoglucosyl-1,2 dimyristoylglycerol <=> UDP + Diglucosyl-1,2 dimyristoylglycerol in the cytosol. myristoyl-UDP-glucosyltransferase (diglucosyl), no gene assigned.
- 2 H2O + 2 Urea => 2 CO2 + 3 NH3 in the cytosol. Urea Amidohydrolase, no gene assigned.
- dATP + 0.5 dCTP + TTP + 0.5 dGTP + 4 ATP + H2O => DNA replication + 4 ADP + 4 Phosphate + PPi in the cytosol. DNA replication, no gene assigned.
- Dihydromonacolin L => 11 NADPH + S-Adenosyl-L-methionine + Acetyl-CoA + 10 H+ + 8 Malonyl-CoA in the cytosol. acyl-CoA:malonyl-CoA C-acyltransferase (decarboxylating, oxoacyl- (EC 2.3.1.161), no gene assigned.
- tRNA guanine + S-Adenosyl-L-methionine <=> tRNA containing N1-methylguanine + S-Adenosyl-homocysteine + H+ in the cytosol. S-Adenosyl-L-methionine:tRNA (guanine-N1-)-methyltransferase, encoded by gvh:HMPREF9231_0393.
- rRNA + S-Adenosyl-L-methionine <=> rRNA containing N2-methylguanine + S-Adenosyl-homocysteine in the cytosol. S-adenosyl-L-methionine:rRNA (guanine-N2-)-methyltransferase (EC 2.1.1.171, 2.1.1.172, 2.1.1.173), encoded by lxy:O159_26620 or gvg:HMPREF0421_20525 or dsf:UWK_00711 or gvh:HMPREF9231_0392.
- 8 Ubiquinone-8 + 8 H2O + ATP + 8 NAD + 9 CoA + ocdca <=> 8 Ubiquinol-8 + 8 NADH + PPi + AMP + 9 Acetyl-CoA + 9 H+ in the cytosol. Fatty acid oxidation (octadecanoate:ubiquinone), no gene assigned.
- 8 FADH2 + 8 NADH + PPi + AMP + 9 Acetyl-CoA + 9 H+ => 8 H2O + ATP + 8 NAD + 9 CoA + 8 FAD + ocdca in the cytosol. Fatty acid oxidation (octadecanoate), no gene assigned.
- 1,2-dioctadecanoyl-sn-glycerol 3-phosphate + H2O <=> 1-octadecanoyl-sn-glycerol 3-phosphate + 2 H+ + ocdca in the cytosol. Phospholipase A2 (phosphatidate, n-C18:0) (periplasm) (EC 3.1.1.4), no gene assigned.
- 0.5 CTP + 0.5 UTP + 2 ATP + 0.5 GTP + H2O => RNA transcription + 2 ADP + 2 Phosphate + PPi in the cytosol. RNA transcription, no gene assigned.
- GSH + 2-(S-Glutathionyl)acetyl chloride <=> 2-(S-Glutathionyl)acetyl glutathione in the cytosol. 2-(S-Glutathionyl)acetyl chloride:glutathione R-transferase (EC 2.5.1.18), no gene assigned.
- Phosphatidylethanolamine <=> 1,2-Diacyl-sn-glycerol in the cytosol. rxn06999 (EC 2.7.-.-), no gene assigned.
- UDP-glucose + 1,2-Diacyl-sn-glycerol <=> UDP + H+ + m12dg_BS in the cytosol. UDP-glucosyltransferase (monoglucosyl), no gene assigned.
- m12dg_BS + UDP-glucose <=> d12dg_BS + UDP + H+ in the cytosol. UDP-glucosyltransferase (diglucosyl), no gene assigned.
- UDP-glucose + d12dg_BS <=> UDP + H+ + t12dg_BS in the cytosol. UDP-glucosyltransferase (triglucosyl), no gene assigned.
- 3 UDP-glucose + 0.01 1,2-Diacyl-sn-glycerol <=> 0.01 t12dg_BS + 3 UDP + 3 H+ in the cytosol. UGT2_BS, no gene assigned.
- L-Inositol + CDP-1,2-dihexadecanoylglycerol <=> CMP + H+ + 1-Phosphatidyl-myo-inositol in the cytosol. CDP diacylglycerol inositon 3-phosphatidyltransferase, no gene assigned.
- H2O + 1-Phosphatidyl-myo-inositol <=> 1,2-Diacyl-sn-glycerol dihexadecanoyl + H+ + Inositol 1-phosphate in the cytosol. phospholipase C, no gene assigned.
- UDP-glucose + 1,2-Diacyl-sn-glycerol dihexadecanoyl <=> UDP + Monoglucosyl-1,2 dipalmitoylglycerol in the cytosol. palmitoyl-UDP-glucosyltransferase (monoglucosyl), no gene assigned.
- UDP-glucose + Monoglucosyl-1,2 dipalmitoylglycerol <=> UDP + Diglucosyl-1,2 dipalmitoylglycerol in the cytosol. palmitoyl-UDP-glucosyltransferase (diglucosyl), no gene assigned.
- ATP + NH3 + L-Aspartate => L-Asparagine + ADP + Phosphate + H+ in the cytosol. L-Aspartate:ammonia ligase (ADP-forming) (EC 6.3.1.4), no gene assigned.
- Glycerol-3-phosphate + CDP-1,2-ditetradecanoylglycerol <=> CMP + Phosphatidylglycerophosphate ditetradecanoyl in the cytosol. Phosphatidylglycerol synthase (n-C14:0) (EC 2.7.8.5), no gene assigned.
- 30 UDP-N-acetyl-D-galactosamine + 30 H2O + 30 UDP-glucose <=> tcam + 30 UDP + 60 H+ + 30 UMP in the cytosol. Minor Teichoic Acid Synthesis (N=30), no gene assigned.
- H2O + 30 UDP-glucose + 30 UDP-N-acetyl-D-galactosamine <=> 30 UDP + 30 H+ + 30 UMP + tcam in the cytosol. TECA4S, no gene assigned.
- Cycloartenol <=> Zymosterol in the cytosol. rxn06477, no gene assigned.
- Zymosterol + 2 CO2 => 6 NADPH + 6 O2 + 6 H+ in the cytosol. rxn03190 (EC 1.1.1.170, 1.1.1.270, 1.14.13.72), no gene assigned.
- cardiolipin tetraoctadecanoyl + H2O <=> 1,2-dioctadecanoyl-sn-glycerol 3-phosphate + Phosphatidylglycerol dioctadecanoyl in the cytosol. cardiolipin hydrolase (periplasm, n-C18:0), no gene assigned.
- 2 Phosphatidylglycerol dioctadecanoyl <=> Glycerol + cardiolipin tetraoctadecanoyl in the cytosol. cardiolipin synthase (periplasmic, n-C18:0), no gene assigned.
- NAD + 2 Formate + 2 Oxidized-ferredoxins <=> NADH + 2 CO2 + H+ + 2 Reduced-ferredoxins in the cytosol. rxn41785_c (EC 1.17.1.11), no gene assigned.
- 40 H2O + 40 ATP + N2 + 12 Reduced-ferredoxins <=> 40 ADP + 40 Phosphate + 2 NH3 + 26 H+ + 3 H2 + 12 Oxidized-ferredoxins in the cytosol. rxn41598_c (EC 1.18.6.2), no gene assigned.